One subsystem of Shigella flexneri 2a str. 2457T (ModelSEED/ProjectNotebooks), a genome-scale metabolic model of Shigella flexneri 2a str. 2457T: 3 reactions and 3 genes.
The model file names no subsystems; reactions are grouped by the subsystem or pathway that their identifiers have in BiGG, VMH, KEGG or MetaCyc, so a group may be only a fragment of its pathway.

reaction | equation | compartment | EC | gene rule | PMID
L-Glutamate racemase | L-Glutamate ⇌ D-Glutamate | cytosol | 5.1.1.3 | peg_3171 | -
UDP-N-acetylmuramoyl-L-alanine:D-glutamate ligase(ADP-forming) | D-Glutamate + ATP + UDP-N-acetylmuramoyl-L-alanine → UDP-N-acetylmuramoyl-L-alanyl-D-glutamate + Phosphate + H+ + ADP | cytosol | 6.3.2.9 | peg_84 | -
UDP-N-acetylmuramate:L-alanine ligase (ADP-forming) | ATP + UDP-MurNAc + L-Alanine → Phosphate + H+ + ADP + UDP-N-acetylmuramoyl-L-alanine | cytosol | 6.3.2.8 | peg_87 | -

Subsystem: D-Glutamine and D-glutamate metabolism